Citrate cycle (TCA cycle) - Rhodococcus sp. M8
KEGG pathway rhmm00020
Organism: Rhodococcus sp. M8 (Prokaryotes > Bacteria > Actinomycetota > Rhodococcus)
Projected from a reference pathway through KEGG orthologs, so not all of it need apply to this organism.
Only part of this genome's gene assignments is listed here.
Class: Metabolism > Carbohydrate metabolism

The citrate cycle (TCA cycle, Krebs cycle) is an important aerobic pathway for the final steps of the oxidation of carbohydrates and fatty acids. The cycle starts with acetyl-CoA, the activated form of acetate, derived from glycolysis and pyruvate oxidation for carbohydrates and from beta oxidation of fatty acids. The two-carbon acetyl group in acetyl-CoA is transferred to the four-carbon compound of oxaloacetate to form the six-carbon compound of citrate. In a series of reactions two carbons in citrate are oxidized to CO2 and the reaction pathway supplies NADH for use in the oxidative phosphorylation and other metabolic processes. The pathway also supplies important precursor metabolites including 2-oxoglutarate. At the end of the cycle the remaining four-carbon part is transformed back to oxaloacetate. According to the genome sequence data, many organisms seem to lack genes for the full cycle, but contain genes for specific segments.

Pyruvate oxidation, pyruvate => acetyl-CoA (module M00307, complete in this genome):
Step 1: Pyruvate + Thiamin diphosphate => 2-(alpha-Hydroxyethyl)thiamine diphosphate. Pyruvate + Thiamin diphosphate <=> 2-(alpha-Hydroxyethyl)thiamine diphosphate + CO2 (R00014, EC 1.2.4.1). Catalysed by pyruvate dehydrogenase E1 component subunit alpha: pdhA (ISO16_04475).
Step 2: 2-(alpha-Hydroxyethyl)thiamine diphosphate + Enzyme N6-(lipoyl)lysine <=> [Dihydrolipoyllysine-residue acetyltransferase] S-acetyldihydrolipoyllysine + Thiamin diphosphate (R03270, EC 1.2.4.1). Catalysed by pyruvate dehydrogenase E1 component subunit alpha: pdhA.
Step 3: [Dihydrolipoyllysine-residue acetyltransferase] S-acetyldihydrolipoyllysine <=> Acetyl-CoA + Enzyme N6-(dihydrolipoyl)lysine. Acetyl-CoA + Enzyme N6-(dihydrolipoyl)lysine <=> CoA + [Dihydrolipoyllysine-residue acetyltransferase] S-acetyldihydrolipoyllysine (R02569, EC 2.3.1.12). Catalysed by pyruvate dehydrogenase E2 component (dihydrolipoyllysine-residue acetyltransferase): ISO16_12245.
Alternative to steps 1-3: Pyruvate => Acetyl-CoA. Pyruvate + CoA + NAD+ <=> Acetyl-CoA + CO2 + NADH + H+ (R00209, EC 1.2.1.104). Catalysed by pyruvate dehydrogenase E1 component subunit alpha: pdhA; dihydrolipoyl dehydrogenase: lpdA (ISO16_09600), lpdA (ISO16_12240); pyruvate dehydrogenase E2 component (dihydrolipoyllysine-residue acetyltransferase): ISO16_12245. Alternatively: 2 Reduced ferredoxin + Acetyl-CoA + CO2 + 2 H+ <=> 2 Oxidized ferredoxin + Pyruvate + CoA (R01196, EC 1.2.7.1, 1.2.7.11). Catalysed by 2-oxoglutarate/2-oxoacid ferredoxin oxidoreductase subunit beta: ISO16_15105; pyruvate-ferredoxin/flavodoxin oxidoreductase: nifJ (ISO16_14010). Alternatively: Pyruvate + CoA + Oxidized flavodoxin <=> Acetyl-CoA + CO2 + Reduced flavodoxin (R10866, EC 1.2.8.1). Catalysed by pyruvate-ferredoxin/flavodoxin oxidoreductase: nifJ.
Step 4: Enzyme N6-(dihydrolipoyl)lysine <=> Enzyme N6-(lipoyl)lysine. Enzyme N6-(dihydrolipoyl)lysine + NAD+ <=> Enzyme N6-(lipoyl)lysine + NADH + H+ (R07618, EC 1.8.1.4). Catalysed by dihydrolipoyl dehydrogenase: lpdA.

Citrate cycle, first carbon oxidation, oxaloacetate => 2-oxoglutarate (module M00010, complete in this genome):
Step 1: Oxaloacetate + Acetyl-CoA <=> Citrate. Reaction R00351.
Step 2: Citrate <=> Isocitrate. Reaction R01325 then R01900 or R01324.
Step 3: Isocitrate => 2-Oxoglutarate. Isocitrate + NADP+ <=> Oxalosuccinate + NADPH + H+ (R01899, EC 1.1.1.42). Catalysed by isocitrate dehydrogenase: ISO16_07425. Then: Oxalosuccinate <=> 2-Oxoglutarate + CO2 (R00268, EC 1.1.1.42). Catalysed by isocitrate dehydrogenase: ISO16_07425. Alternatively: Isocitrate + NADP+ <=> 2-Oxoglutarate + CO2 + NADPH + H+ (R00267, EC 1.1.1.42). Catalysed by isocitrate dehydrogenase: ISO16_07425.

Further reactions:
2-Oxoglutarate <=> Succinyl-CoA. 2 Reduced ferredoxin + Succinyl-CoA + CO2 + 2 H+ <=> 2 Oxidized ferredoxin + 2-Oxoglutarate + CoA (R01197, EC 1.2.7.11, 1.2.7.3). Catalysed by 2-oxoglutarate/2-oxoacid ferredoxin oxidoreductase subunit beta: ISO16_15105.
Succinyl-CoA <=> Succinate. ATP + Succinate + CoA <=> ADP + Orthophosphate + Succinyl-CoA (R00405, EC 6.2.1.5). Catalysed by succinyl-CoA synthetase alpha subunit: sucD (ISO16_24270); succinyl-CoA synthetase beta subunit: sucC (ISO16_24265).
Oxaloacetate => Phosphoenolpyruvate. GTP + Oxaloacetate <=> GDP + Phosphoenolpyruvate + CO2 (R00431, EC 4.1.1.32). Catalysed by phosphoenolpyruvate carboxykinase (GTP): ISO16_12625.
Oxaloacetate => Phosphoenolpyruvate. ITP + Oxaloacetate <=> IDP + Phosphoenolpyruvate + CO2 (R00726, EC 4.1.1.32). Catalysed by phosphoenolpyruvate carboxykinase (GTP): ISO16_12625.

Modules complete in this genome:
Citrate cycle, first carbon oxidation, oxaloacetate => 2-oxoglutarate (M00010)
Citrate cycle, second carbon oxidation, 2-oxoglutarate => oxaloacetate (M00011)
Gluconeogenesis, oxaloacetate => fructose-6P (M00003)
Pyruvate oxidation, pyruvate => acetyl-CoA (M00307)
